One subsystem of AGORA2 Staphylococcus aureus CA 347, a genome-scale metabolic model of Staphylococcus aureus CA 347, version 2.01: 11 reactions and 3 genes.

- ATP + Cobinamide + H+ ⇌ Adenosyl cobinamide + triphosphate(5-) in the cytosol. Cobinamide adenyltransferase (EC 2.5.1.17), no gene assigned. MetaNetX MNXR81868.
- Adenosyl cobinamide + ATP → Adenosyl cobinamide phosphate + ADP + H+ in the cytosol. Adenosyl cobinamide kinase (EC 2.7.1.156), no gene assigned. MetaNetX MNXR81559.
- Adenosyl cobinamide phosphate + GTP + H+ → Adenosine-GDP-cobinamide + Diphosphate in the cytosol. Adenosyl cobinamide phosphate guanyltransferase (EC 2.7.1.156), no gene assigned. MetaNetX MNXR356.
- Adenosine-GDP-cobinamide + N1-(alpha-D-ribosyl)-5,6-dimethylbenzimidazole → Adenosylcobalamin + GMP + H+ in the cytosol. Adenosylcobalamin 5-phosphate synthase (EC 3.1.3.73), no gene assigned. MetaNetX MNXR81563.
- ATP + Cob(I)alamin + H+ ⇌ Adenosylcobalamin + triphosphate(5-) in the cytosol. cob(I)alamin adenosyltransferase (EC 2.5.1.17), no gene assigned. MetaNetX MNXR81874.
- 2 S-Adenosyl-L-methionine + Coproporphyrinogen III → 2 CO2 + 2 5-Deoxyadenosine + 2 L-methionine + Protoporphyrinogen IX in the cytosol. Oxygen Independent coproporphyrinogen-III oxidase (EC 1.3.99.22), no gene assigned. MetaNetX MNXR1273.
- N1-(5-Phospho-alpha-D-ribosyl)-5,6-dimethylbenzimidazole + H2O → phosphate + N1-(alpha-D-ribosyl)-5,6-dimethylbenzimidazole in the cytosol. alpha-ribazole 5-phosphate phosphatase (EC 3.1.3.-), no gene assigned. MetaNetX MNXR4671.
- S-Adenosyl-L-methionine + Uroporphyrinogen III ⇌ S-Adenosyl-L-homocysteine + H+ + Precorrin 1 in the cytosol. S adenosyl L methionine uroporphyrinogen III C methyltransferase, encoded by CA347_RS12830. MetaNetX MNXR5475.
- S-Adenosyl-L-methionine + Precorrin 1 ⇌ S-Adenosyl-L-homocysteine + dihydrosirohydrochlorin in the cytosol. S adenosyl L methionine precorrin 1 C methyltransferase, encoded by CA347_RS12830. MetaNetX MNXR6043.
- dihydrosirohydrochlorin + NAD+ → H+ + NADH + sirohydrochlorin in the cytosol. sirohydrochlorin dehydrogenase (NAD) (EC 1.3.1.76, 2.1.1.107), encoded by 1323661.3.2392_2.peg or 1323661.3.2609_1.peg. MetaNetX MNXR69898.
- Fe2+ + sirohydrochlorin → 3 H+ + Siroheme in the cytosol. sirohydrochlorin ferrochelatase (EC 2.1.1.107, 1.3.1.76, 4.99.1.4), no gene assigned. MetaNetX MNXR69900.

Subsystem: Vitamin B12 metabolism